One carbon pool by folate in Streptococcus salivarius (strain JIM8777)
Subsystem of Path2Models BMID000000142064, a genome-scale metabolic model of Streptococcus salivarius (strain JIM8777). It holds 23 reactions and 12 genes.
The model assigns no subsystems; reactions are grouped by the KEGG pathway of their KEGG reaction, so a group may be only a fragment of its pathway. Arrows are two-way because the pipeline did not curate directions.

- (6R)-5,10-methylenetetrahydrofolate + dUMP <=> dTMP + dihydrofolate(2-) in the intracellular. 5,10-Methylenetetrahydrofolate:dUMP C-methyltransferase (EC 2.1.1.45), encoded by SALIVA_RS02910 [SALIVA_0588]. KEGG R02101.
- H(+) + NADH(2-) + dihydrofolate(2-) <=> (6S)-5,6,7,8-tetrahydrofolate + NAD(+) in the intracellular. 5,6,7,8-tetrahydrofolate:NAD+ oxidoreductase (EC 1.5.1.3), encoded by SALIVA_RS02915 [SALIVA_0589]. KEGG R00936.
- H(+) + NADH(2-) + folate <=> dihydrofolate(2-) + NAD(+) in the intracellular. dihydrofolate:NAD+ oxidoreductase (EC 1.5.1.3), encoded by SALIVA_RS02915 [SALIVA_0589]. KEGG R02235.
- H(+) + dihydrofolate(2-) + NADPH <=> NADP(+) + (6S)-5,6,7,8-tetrahydrofolate in the intracellular. 5,6,7,8-tetrahydrofolate:NADP+ oxidoreductase (EC 1.5.1.3), encoded by SALIVA_RS02915 [SALIVA_0589]. KEGG R00939.
- H(+) + NADPH + folate <=> dihydrofolate(2-) + NADP(+) in the intracellular. dihydrofolate:NADP+ oxidoreductase (EC 1.5.1.3), encoded by SALIVA_RS02915 [SALIVA_0589]. KEGG R02236.
- H(+) + (6R)-5,10-methylenetetrahydrofolate + NADPH <=> 5-methyltetrahydrofolate(2-) + NADP(+) in the intracellular. 5-methyltetrahydrofolate:NADP+ oxidoreductase (EC 1.5.1.20, 1.7.99.5), encoded by metF [SALIVA_1247]. KEGG R01224.
- H(+) + NADH(2-) + (6R)-5,10-methylenetetrahydrofolate <=> 5-methyltetrahydrofolate(2-) + NAD(+) in the intracellular. 5-methyltetrahydrofolate:NAD+ oxidoreductase (EC 1.5.1.20), encoded by metF [SALIVA_1247]. KEGG R07168.
- L-methionine zwitterion + (6S)-5,6,7,8-tetrahydrofolate <=> homocysteine zwitterion + 5-methyltetrahydrofolate(2-) in the intracellular. 5-Methyltetrahydrofolate:L-homocysteine S-methyltransferase (EC 2.1.1.13, 2.1.1.14), encoded by mmuM [SALIVA_0595] or metE [SALIVA_1248]. KEGG R00946.
- 2 H(+) + 2 reduced ferredoxin + (6R)-5,10-methylenetetrahydrofolate <=> 2 oxidized ferredoxin + 5-methyltetrahydrofolate(2-) in the intracellular. 5-methyltetrahydrofolate:ferredoxin oxidoreductase (EC 1.5.7.1), encoded by metF [SALIVA_1247]. KEGG R01217.
- 2 H(+) + 2 NADH(2-) + folate <=> (6S)-5,6,7,8-tetrahydrofolate + 2 NAD(+) in the intracellular. 5,6,7,8-tetrahydrofolate:NAD+ oxidoreductase (EC 1.5.1.3), encoded by SALIVA_RS02915 [SALIVA_0589]. KEGG R00937.
- (6R)-5,10-methylenetetrahydrofolate + NAD(+) <=> NADH(2-) + (6R)-5,10-methenyltetrahydrofolate in the intracellular. 5,10-methylenetetrahydrofolate:NAD+ oxidoreductase (EC 1.5.1.15, 1.5.1.5), encoded by SALIVA_RS03080 [SALIVA_0624]. KEGG R01218.
- H2O + N(1)-(5-phospho-D-ribosyl)glycinamide(1-) + (6R)-5,10-methenyltetrahydrofolate <=> 2 H(+) + N(2)-formyl-N(1)-(5-phospho-D-ribosyl)glycinamide(2-) + (6S)-5,6,7,8-tetrahydrofolate in the intracellular. R04326 (EC 2.1.2.2), encoded by purN [SALIVA_0045]. KEGG R04326.
- H(+) + N(2)-formyl-N(1)-(5-phospho-D-ribosyl)glycinamide(2-) + (6S)-5,6,7,8-tetrahydrofolate <=> 10-formyltetrahydrofolate(2-) + N(1)-(5-phospho-D-ribosyl)glycinamide(1-) in the intracellular. 10-Formyltetrahydrofolate:5'-phosphoribosylglycinamide formyltransferase (EC 2.1.2.2), encoded by purN [SALIVA_0045] or purH [SALIVA_0047] or SALIVA_RS06060 [SALIVA_1241]. KEGG R04325.
- 10-formyltetrahydrofolate(2-) + 5-amino-1-(5-phospho-D-ribosyl)imidazole-4-carboxamide(2-) <=> 5-formamido-1-(5-phospho-D-ribosyl)imidazole-4-carboxamide(2-) + (6S)-5,6,7,8-tetrahydrofolate in the intracellular. 10-Formyltetrahydrofolate:5'-phosphoribosyl-5-amino-4-imidazolecarboxamide formyltransferase (EC 2.1.2.3), encoded by purH [SALIVA_0047] or purN [SALIVA_0045] or SALIVA_RS06060 [SALIVA_1241]. KEGG R04560.
- (6R)-5,10-methylenetetrahydrofolate + H2O + glycine <=> L-serine + (6S)-5,6,7,8-tetrahydrofolate in the intracellular. 5,10-Methylenetetrahydrofolate:glycine hydroxymethyltransferase (EC 2.1.2.1), encoded by glyA [SALIVA_1260]. KEGG R00945.
- (6S)-5,6,7,8-tetrahydrofolate + N-formylmethionyl-tRNA(fMet) <=> 10-formyltetrahydrofolate(2-) + Met-tRNA(Met) in the intracellular. 10-Formyltetrahydrofolate:L-methionyl-tRNA N-formyltransferase (EC 2.1.2.9), encoded by fmt [SALIVA_1503]. KEGG R03940.
- H2O + (6R)-5,10-methenyltetrahydrofolate <=> H(+) + 10-formyltetrahydrofolate(2-) in the intracellular. 5,10-Methenyltetrahydrofolate 5-hydrolase (decyclizing) (EC 3.5.4.9, 6.3.4.3), encoded by SALIVA_RS03080 [SALIVA_0624]. KEGG R01655.
- ATP + formate + (6S)-5,6,7,8-tetrahydrofolate <=> 10-formyltetrahydrofolate(2-) + ADP + phosphate in the intracellular. Formate:tetrahydrofolate ligase (ADP-forming) (EC 3.5.4.9, 6.3.4.3), encoded by SALIVA_RS06060 [SALIVA_1241] or purN [SALIVA_0045] or purH [SALIVA_0047]. KEGG R00943.
- 2 H(+) + 2 NADPH + folate <=> 2 NADP(+) + (6S)-5,6,7,8-tetrahydrofolate in the intracellular. 5,6,7,8-tetrahydrofolate:NADP+ oxidoreductase (EC 1.5.1.3), encoded by SALIVA_RS02915 [SALIVA_0589]. KEGG R00940.
- (6R)-5,10-methylenetetrahydrofolate + NADP(+) <=> (6R)-5,10-methenyltetrahydrofolate + NADPH in the intracellular. 5,10-methylenetetrahydrofolate:NADP+ oxidoreductase (EC 1.5.1.5), encoded by SALIVA_RS03080 [SALIVA_0624]. KEGG R01220.
- H(+) + ATP + 5-Formyltetrahydrofolate <=> H(+) + (6R)-5,10-methenyltetrahydrofolate + ADP + phosphate in the intracellular. 5-Formyltetrahydrofolate cyclo-ligase (ADP-forming) (EC 6.3.3.2), encoded by SALIVA_RS09310 [SALIVA_1905]. KEGG R02301.
- D-alanine zwitterion + (6R)-5,10-methylenetetrahydrofolate + H2O <=> 2-methylserine zwitterion + (6S)-5,6,7,8-tetrahydrofolate in the intracellular. 5,10-Methylenetetrahydrofolate:D-alanine 2-hydroxymethyltransferase (EC 2.1.2.7), encoded by glyA [SALIVA_1260]. KEGG R01225.
- NH4(+) + dihydrolipoylprotein + (6R)-5,10-methylenetetrahydrofolate <=> (6S)-5,6,7,8-tetrahydrofolate + S(8)-aminomethyldihydrolipoylprotein in the intracellular. S-aminomethyldihydrolipoylprotein:(6S)-tetrahydrofolate aminomethyltransferase (ammonia-forming) (EC 2.1.2.10), encoded by glyA [SALIVA_1260]. KEGG R04125.